374931.10 (emmamglass/PATHGENN): Tryptophan metabolism
Organism: Haemophilus influenzae PittGG
8 reactions and 9 genes.
The model file names no subsystems; reactions are grouped by the subsystem or pathway that their identifiers have in BiGG, VMH, KEGG or MetaCyc, so a group may be only a fragment of its pathway.
The model names genes by KEGG entries, such as pcay:FRD00_12785. These are probably homologs, not this organism's own genes.

1. 2-Aminomuconate Aminohydrolase (rxn02743_c), EC 3.5.99.5
   o-Aminomuconate + H2O => 4-Oxalocrotonate + NH3  (cytosol)
   Genes: pcay:FRD00_12785 or mmai:sS8_3505 or sufl:FIL70_14010

2. L-Tryptophan Indole-Lyase (Deaminating; Pyruvate-Forming) (rxn00473_c), EC 4.1.99.1
   L-Tryptophan + H2O <=> indol + NH3 + Pyruvate  (cytosol)
   Genes: hit:NTHI0831 or hiz:R2866_1769

3. Indole Acetamide Hydrolase (rxn38702_c), EC 3.5.1.4
   Indole-3-acetamide + H2O => Indoleacetate + NH3  (cytosol)
   Genes: lagg:B0E33_10030

4. 2-Oxoadipate Dehydrogenase Complex (rxn33618_c), EC 1.2.4.2, 1.8.1.4, 2.3.1.61
   2-Oxoadipate + NAD + CoA <=> Glutaryl-CoA + NADH + CO2  (cytosol)
   Genes: hiq:CGSHiGG_02000

5. Arylformamidase (rxn34212_c), EC 3.5.1.9
   N-Formylkynurenine + H2O <=> L-Kynurenine + Formate + H+  (cytosol)
   Genes: mhat:B824_24860

6. Aryl-formylamine amidohydrolase (rxn03362_c), EC 3.5.1.9
   5-Hydroxy-N-formylkynurenine + H2O <=> 5-Hydroxykynurenine + Formate + H+  (cytosol)
   Genes: mhat:B824_24860

7. N-Formylanthranilate amidohydrolase (rxn00729_c), EC 3.5.1.9
   Formylanthranilate + H2O <=> Formate + H+ + Anthranilate  (cytosol)
   Genes: mhat:B824_24860

8. Hydorogen-peroxide:hydrogen-peroxide oxidoreductase (rxn11962_c), EC 1.11.1.21, 1.11.1.6
   2 3-Hydroxyanthranilate + 4 O2 => 2 O2- + Cinnavalininate + 2 H2O2 + 2 H+  (cytosol)
   Genes: hiq:CGSHiGG_08205